Chlorocyclohexane and chlorobenzene degradation - Escherichia coli UM146
KEGG pathway elu00361
Organism: Escherichia coli UM146 (Prokaryotes > Bacteria > Enterobacteria > Escherichia)
The steps and any description are KEGG's general ones. This genome's genes are matched to them by orthology.
Class: Metabolism > Xenobiotics biodegradation and metabolism

Reactions:
* 2,5-Dichloro-carboxymethylenebut-2-en-4-olide => 2,5-Dichloro-4-oxohex-2-enedioate. 2,5-Dichloro-carboxymethylenebut-2-en-4-olide + H2O <=> 2,5-Dichloro-4-oxohex-2-enedioate (R06835, EC 3.1.1.45). Catalysed by carboxymethylenebutenolidase: UM146_01360, UM146_19380.
* cis-2-Chloro-4-carboxymethylenebut-2-en-1,4-olide => 2-Chloromaleylacetate. cis-2-Chloro-4-carboxymethylenebut-2-en-1,4-olide + H2O <=> 2-Chloromaleylacetate (R05511, EC 3.1.1.45). Catalysed by carboxymethylenebutenolidase: UM146_01360, UM146_19380.
* trans-4-Carboxymethylenebut-2-en-4-olide => 2-Maleylacetate. trans-4-Carboxymethylenebut-2-en-4-olide + H2O <=> 2-Maleylacetate (R06838, EC 3.1.1.45). Catalysed by carboxymethylenebutenolidase: UM146_01360, UM146_19380.
* cis-4-Carboxymethylenebut-2-en-4-olide => 2-Maleylacetate. cis-4-Carboxymethylenebut-2-en-4-olide + H2O <=> 2-Maleylacetate (R03893, EC 3.1.1.45). Catalysed by carboxymethylenebutenolidase: UM146_01360, UM146_19380.
* Protoanemonin => cis-Acetylacrylate. Protoanemonin + H2O <=> cis-Acetylacrylate (R05510, EC 3.1.1.45). Catalysed by carboxymethylenebutenolidase: UM146_01360, UM146_19380.
* 2,3,5-Trichlorodienelactone => 2,3,5-Trichloromaleylacetate. 2,3,5-Trichlorodienelactone + H2O <=> 2,3,5-Trichloromaleylacetate (R09136, EC 3.1.1.45). Catalysed by carboxymethylenebutenolidase: UM146_01360, UM146_19380.

Compounds on the reference map, across all species:
CO2; Succinate; Catechol; Phenol; Glycolate; Hydroquinone; 2-Hydroxymuconate semialdehyde; Benzene; 4-Chlorophenol; 2-Maleylacetate; 4-Chlorocatechol; Pentachlorophenol; 2,4-Dichlorophenol; Benzene-1,2,4-triol; 3,5-Dichlorocatechol; Tetrachlorohydroquinone; 2-Chloro-cis,cis-muconate; 3-Chloro-cis,cis-muconate; 2,4-Dichlorophenoxyacetate; 2,4-Dichloro-cis,cis-muconate; cis-1,2-Dihydrobenzene-1,2-diol; cis-4-Carboxymethylenebut-2-en-4-olide; 2-Chloro-2,5-dihydro-5-oxofuran-2-acetate; cis-2-Chloro-4-carboxymethylenebut-2-en-1,4-olide; trans-2-Chloro-4-carboxymethylenebut-2-en-1,4-olide; 3-Chlorocatechol; 6-Chlorobenzene-1,2,4-triol; 2-Chloromaleylacetate; 1,2,4-Trichlorobenzene; gamma-Pentachlorocyclohexene; 1,3,4,6-Tetrachloro-1,4-cyclohexadiene; 2,4,5-Trichloro-2,5-cyclohexadiene-1-ol; 2,5-Dichloro-2,5-cyclohexadiene-1,4-diol; 2,5-Dichlorohydroquinone; Chlorohydroquinone; 2,5-Dichlorophenol; cis,cis-4-Hydroxymuconic semialdehyde; Chloroacetic acid; beta-1,2,3,4,5,6-Hexachlorocyclohexane; delta-3,4,5,6-Tetrachlorocyclohexene; Chlorobenzene; Lindane; 4-Chlorophenoxyacetate; 5-Chloro-2-hydroxymuconic semialdehyde; Protoanemonin; cis-Acetylacrylate; 1,4-Dichlorobenzene; 3,6-Dichloro-cis-1,2-dihydroxycyclohexa-3,5-diene; 3,6-Dichlorocatechol; 2,5-Dichloro-cis,cis-muconate; 2,6-Dichlorophenol; 2,6-Dichlorohydroquinone; 2,4,6-Trichlorophenol; 2,3,6-Trichlorohydroquinone; 2,4,5-Trichlorophenoxyacetic acid; 2,4,5-Trichlorophenol; 5-Chloro-1,2,4-trihydroxybenzene; 2-Hydroxy-1,4-benzoquinone; 5,6-Dichloro-1,3-cyclohexadiene; 3,4,6-Trichlorocatechol; 3,4,6-Trichloro-cis-1,2-dihydroxycyclohexa-3,5-diene; 2,3,5-Trichloro-cis,cis-muconate; 2,5-Dichloro-carboxymethylenebut-2-en-4-olide; 2,5-Dichloro-4-oxohex-2-enedioate; 2-Chloro-3-oxoadipate; 3-Chloro-cis-1,2-dihydroxycyclohexa-3,5-diene; trans-4-Carboxymethylenebut-2-en-4-olide; 2,4-Dichloroaniline; 4-Chloroaniline; beta-2,3,4,5,6-Pentachlorocyclohexanol; beta-2,3,5,6-Tetrachloro-1,4-cyclohexanediol; 3-Chloro-2-hydroxymuconic semialdehyde; 1,2,3,4-Tetrachlorobenzene; cis-Chlorobenzene dihydrodiol; Tetrachlorocatechol; Tetrachloro-cis,cis-muconate; 2,3,5-Trichlorodienelactone; 2,3,5-Trichloromaleylacetate; 2,4-Dichloro-3-oxoadipate; Chloranil; 2,6-Dichloro-p-benzoquinone; 2,5-Dichloro-p-benzoquinone; 5-Chloro-2-hydroxy-p-benzoquinone

Related pathways:
* Citrate cycle (TCA cycle); Benzoate degradation; Glyoxylate and dicarboxylate metabolism
